Parageobacillus thermoglucosidasius NCIMB 11955 genome-scale model (HaijiaoShi/BIM), a genome-scale metabolic model of Parageobacillus thermoglucosidasius: subsystems with one or two reactions

1. Urea amidohydrolase, EC 3.5.1.5
   Water + 2 H+ + Urea → 2 Ammonium + CO2  (cytosol)
   Genes: G_RTMO01680 or G_RTMO01679 or G_RTMO01678
Subsystem: 00791 - Atrazine degradation

1. acetyl-CoA:carbon-dioxide ligase (ADP-forming), EC 6.4.1.2
   ATP + Acetyl-CoA + HCO3- → Malonyl-CoA + ADP + Orthophosphate  (cytosol)
   Genes: G_RTMO00015 or G_RTMO02432 or G_RTMO02431
Subsystem: 00254 - Aflatoxin biosynthesis

1. ATP:D-fructose 6-phosphotransferase, EC 2.7.1.1, 2.7.1.4
   D-Fructose + ATP → D-Fructose 6-phosphate + ADP  (cytosol)
   Genes: G_RTMO02454
2. alpha-D-glucose 1,6-phosphomutase, EC 5.4.2.2, 5.4.2.8, 5.4.2.5
   D-Glucose ⇌ Glucose 6-phosphate  (cytosol)
   Genes: G_RTMO05282 or G_RTMO02036
Subsystem: 00521 - Streptomycin biosynthesis

1. chorismate pyruvate-lyase (amino-accepting, EC 4.1.3.27
   Water + Pyruvate + H+ + Anthranilate → Ammonium + Chorismate  (cytosol)
   Genes: G_RTMO02969 or G_RTMO03788
2. Chorismate pyruvate-lyase (amino-accepting), EC 4.1.3.27
   Chorismate + L-Glutamine → Pyruvate + L-Glutamate + H+ + Anthranilate  (cytosol)
   Genes: G_RTMO02969 or G_RTMO03788
Subsystem: 00405 - Phenazine biosynthesis

1. L-glutamate:tRNA(Glu) ligase (AMP-forming), EC 6.1.1.-, 6.1.1.17, 6.1.1.24
   ATP + L-Glutamate + TRNA (Glu) → L-Glutamyl-tRNA(Glu) + Pyrophosphate + AMP  (cytosol)
   Genes: G_RTMO04865
Subsystem: 00970 - Aminoacyl-tRNA biosynthesis

1. biomass
   0.000199107 Pyridoxal phosphate + 0.000199107 Cobamide coenzyme + 152.28 Water + 0.000267857 Menaquinol + 0.104792 D-Fructose + 0.00572411 GDP-mannose + 0.00015 CoA + 0.347473 L-Leucine + 0.00535714 Putrescine + 0.0778214 L-Histidine + 0.0914576 GMP + 0.00107143 Pyrophosphate + 0.166536 L-Proline + 0.221942 L-Asparagine + 0.000199107 FAD + 0.376143 L-Valine + 0.268768 L-Threonine + 0.145116 L-Phenylalanine + 8.75375e-05 Succinyl-CoA + 0.0303599 Fe3+ + 0.000199107 Heme + 0.000199107 S-Adenosyl-L-methionine + 0.119274 AMP + 0.000357143 10-Formyltetrahydrofolate + 0.00593671 dCMP + 152.31 ATP + 0.000199107 Chorismate + 0.000199107 Riboflavin + 0.000249107 Acetyl-CoA + 0.322004 L-Glutamate + 0.00107143 Spermidine + 0.00774235 dAMP + 0.00957589 UDP-glucose + 0.00593671 dGMP + 0.00774235 dTMP + 0.272795 L-Isoleucine + 0.0144643 NAD+ + 0.000199107 Heme + 0.407705 Glycine + 0.514187 L-Alanine + 0.0267393 NADH + 0.0025 Spermine + 0.317152 L-Lysine + 0.221942 L-Aspartate + 0.189496 UDP-D-galactose + 0.00267857 NADPH + 0.0914576 CMP + 0.000199107 FMN + 0.18308 L-Arginine + 0.322004 L-Glutamine + 0.181134 L-Serine + 0.00419643 NADP+ + 0.000199107 Thiamine diphosphate + 0.0831875 L-Methionine + 0.102625 L-Tryptophan + 0.103598 L-Tyrosine + 0.107866 L-Cysteine + 0.119274 UMP + 1.78571e-06 Biotin + 0.632321 Potassium + 0.0875 Magnesium + 0.0028125 Calcium + 0.0407366 UDP-L-arabinose + 0.182473 UDP-D-xylose + 6.23441e-05 Bacillithiol + 1.55893e-07 Bacillithiol Disulfide + 0.0277116 Phosphatidylglycerol + 0.02895 Phosphatidylethanolamine + 0.0295911 Cardiolipin + 0.000199107 Siroheme → 0.422282 UDP + 0.00572411 GDP + 152.28 H+ + 152.28 ADP + 152.268 Orthophosphate + 1-(5'-Phosphoribosyl)-5-formamido-4-imidazolecarboxamide  (cytosol)
   Genes: G_RTMO05969
Subsystem: Biomass reaction

1. Tryptophan synthase (indoleglycerol phosphate), EC 4.1.2.8, 4.2.1.20
   Indoleglycerol → Glyceraldehyde 3-phosphate + Indole  (cytosol)
   Genes: G_RTMO05983
   Note: NAME: (1S,2R)-1-C-(indol-3-yl)glycerol 3-phosphate D-glyceraldehyde-3-phosphate-lyase
Subsystem: 00402 - Benzoxazinoid biosynthesis

1. phosphoenolpyruvate-protein phosphotransferase
   Phosphoenolpyruvate + Prolyl-Histidine ⇌ Pyruvate + Protein N(pi)-phospho-L-histidine  (cytosol)
   Genes: G_RTMO06126
Subsystem: {c}